553199.9 (emmamglass/PATHGENN): Cyanoamino acid metabolism
Organism: Cutibacterium acnes SK137
3 reactions and 4 genes.
The model file names no subsystems; reactions are grouped by the subsystem or pathway that their identifiers have in BiGG, VMH, KEGG or MetaCyc, so a group may be only a fragment of its pathway.
The model names genes by KEGG entries, such as now:GBF35_11770. These are probably homologs, not this organism's own genes.

reaction | equation | compartment | EC | gene rule | PMID
(R)-Prunasin beta-D-glucohydrolase | H2O + (R)-Prunasin ⇌ Mandelonitrile + ALPHA-D-GLUCOSE | cytosol | 3.2.1.118 | now:GBF35_11770 or noa:BKM31_32915 or lxy:O159_27230 | -
amygdalin beta-glucosidase | (R)-Prunasin + ALPHA-D-GLUCOSE ⇌ (R)-Amygdalin + H2O | cytosol | 3.2.1.117 | now:GBF35_11770 or noa:BKM31_32915 or lxy:O159_27230 | -
(5-Glutamyl)-peptide:amino-acid 5-glutamyltransferase | L-3-Cyanoalanine + L-Glutamate ⇌ gamma-Glutamyl-beta-cyanoalanine + H2O | cytosol | 2.3.2.2 | hpaz:K756_11830 | -